Anthocyanin biosynthesis in Lactobacillus delbrueckii subsp. bulgaricus ND02
Subsystem of Lactobacillus delbrueckii subsp. bulgaricus ND02 (Tjmoutinho/Lactobacillus), a genome-scale metabolic model of Lactobacillus delbrueckii subsp. bulgaricus ND02. It holds 6 reactions and 1 gene.
The model file names no subsystems; reactions are grouped by the subsystem or pathway that their identifiers have in BiGG, VMH, KEGG or MetaCyc, so a group may be only a fragment of its pathway.

- 4-Coumaroyl-CoA + Pelargonin <-> CoA + Pelargonidin 3-O-beta-D-glucoside 5-O-(6-coumaroyl-beta-D-glucoside) in the cytosol. hydroxycinnamoyl-CoA:anthocyanidin 3,5-diglucoside 5-O-glucoside-6'''-O-hydroxycinnamoyltransferase (EC 2.3.1.153), encoded by 767455_._3_._peg_._291.
- Caffeoyl-CoA + Cyanin <-> CoA + Cyanidin 3-glucoside 5-caffeoylglucoside in the cytosol. hydroxycinnamoyl-CoA:anthocyanidin 3,5-diglucoside 5-O-glucoside-6'''-O-hydroxycinnamoyltransferase (EC 2.3.1.153), encoded by 767455_._3_._peg_._291.
- Caffeoyl-CoA + Delphin <-> CoA + Delphinidin 3-glucoside 5-caffoyl-glucoside in the cytosol. hydroxycinnamoyl-CoA:anthocyanidin 3,5-diglucoside 5-O-glucoside-6'''-O-hydroxycinnamoyltransferase (EC 2.3.1.153), encoded by 767455_._3_._peg_._291.
- 4-Coumaroyl-CoA + Delphin <-> CoA + Delphinidin 3-O-beta-D-glucoside 5-O-(6-coumaroyl-beta-D-glucoside) in the cytosol. hydroxycinnamoyl-CoA:anthocyanidin 3,5-diglucoside 5-O-glucoside-6'''-O-hydroxycinnamoyltransferase (EC 2.3.1.153), encoded by 767455_._3_._peg_._291.
- Caffeoyl-CoA + Pelargonin <-> CoA + Pelargonidin 3-glucoside 5-caffeoylglucoside in the cytosol. hydroxycinnamoyl-CoA:anthocyanidin 3,5-diglucoside 5-O-glucoside-6'''-O-hydroxycinnamoyltransferase (EC 2.3.1.153), encoded by 767455_._3_._peg_._291.
- 4-Coumaroyl-CoA + Cyanin <-> CoA + Cyanidin 3-O-beta-D-glucoside 5-O-(6-coumaroyl-beta-D-glucoside) in the cytosol. hydroxycinnamoyl-CoA:anthocyanidin 3,5-diglucoside 5-O-glucoside-6'''-O-hydroxycinnamoyltransferase (EC 2.3.1.153), encoded by 767455_._3_._peg_._291.